One subsystem of GCA_006742065.1 (dienerlab/2026_strain_course), a genome-scale metabolic model of an organism or community that the file does not name: 3 reactions and 2 genes.

reaction | equation | compartment | EC | gene rule | PMID
4-amino-2-methyl-5-phosphomethylpyrimidine synthetase | H2O + NAD + AIR -> 4 H+ + NADH + 2 Formate + 4-Amino-5-phosphomethyl-2-methylpyrimidine | cytosol | 4.1.99.17 | AP019716_1_2917 | -
ATP:4-amino-2-methyl-5-phosphomethylpyrimidine phosphotransferase | H+ + ATP + 4-Amino-5-phosphomethyl-2-methylpyrimidine <-> ADP + 4-Amino-2-methyl-5-diphosphomethylpyrimidine | cytosol | 2.7.4.7 | AP019716_1_2918 | -
thiC (gene name) | S-Adenosyl-L-methionine + AIR -> 2 H+ + L-Methionine + Formate + 4-Amino-5-phosphomethyl-2-methylpyrimidine + CO + 5'-Deoxyadenosine | cytosol | 4.1.99.17 | AP019716_1_2917 | -

Genes: AP019716_1_2918, AP019716_1_2917

Subsystem: 4-amino-2-methyl-5-diphosphomethylpyrimidine biosynthesis